Biotin metabolism in Chlamydomonas reinhardtii
Subsystem of Chlamydomonas reinhardtii strain CC-503_GCF_000002595.2.seed (wupeng1998/PEAR), a genome-scale metabolic model of Chlamydomonas reinhardtii. It holds 7 reactions and 4 genes.
The model file names no subsystems; reactions are grouped by the subsystem or pathway that their identifiers have in BiGG, VMH, KEGG or MetaCyc, so a group may be only a fragment of its pathway.

1. Biotin:CoA ligase (AMP-forming), EC 6.2.1.11, 6.3.4.10, 6.3.4.11
   ATP + BIOT => PPi + Biotinyl-5-AMP  (cytosol)
   Genes: XP_042918155.1

2. Biotinyl-5'-AMP:apo-[carboxylase] ligase (AMP-forming), EC 6.3.4.10, 6.3.4.11, 6.3.4.15
   Biotinyl-5-AMP + Apo-[carboxylase] <=> AMP + H+ + Holo-[carboxylase]  (cytosol)
   Genes: XP_042918155.1

3. 6-Carboxyhexanoyl-CoA:L-alanine C-carboxyhexanoyltransferase (decarboxylating), EC 2.3.1.47
   L-Alanine + H+ + Pimeloyl-CoA => CoA + CO2 + 8-Amino-7-oxononanoate  (cytosol)
   Genes: XP_042914938.1 or XP_042922077.1

4. S-Adenosyl-L-methionine:8-amino-7-oxononanoate aminotransferase, EC 2.6.1.62
   S-Adenosyl-L-methionine + 8-Amino-7-oxononanoate <=> 7-8-Diaminononanoate + S-Adenosyl-4-methylthio-2-oxobutanoate  (cytosol)
   Genes: XP_042923738.1

5. 7,8-Diaminononanoate:carbon-dioxide cyclo-ligase, EC 6.3.3.3
   ATP + CO2 + 7-8-Diaminononanoate => ADP + Phosphate + 3 H+ + Dethiobiotin  (cytosol)

6. pimelyl-[acyl-carrier protein] methyl ester hydrolase, EC 3.1.1.85
   H2O + O-[S-(6-methoxycarbonylhexanoyl)pantetheine-4'-phosphoryl]-L-serine(1-) residue => Methanol + 7-Hydroxy-7-oxoheptanoyl-[acyl-carrier protein]  (cytosol)

7. RXN-11484, EC 2.3.1.47
   L-Alanine + H+ + 7-Hydroxy-7-oxoheptanoyl-[acyl-carrier protein] => CO2 + 8-Amino-7-oxononanoate + ACP  (cytosol)
   Genes: XP_042914938.1 or XP_042922077.1

Genes: XP_042918155.1, XP_042923738.1, XP_042914938.1, XP_042922077.1